# ABC transporters - Wolbachia endosymbiont of Ostrinia furnacalis
KEGG pathway wex02010
Organism: Wolbachia endosymbiont of Ostrinia furnacalis (Prokaryotes > Bacteria > Alphaproteobacteria > Wolbachia)
The steps and any description are KEGG's general ones. This genome's genes are matched to them by orthology.
Class: Environmental Information Processing > Membrane transport

Interactions and regulation (reference wiring, genes placed by orthology)
* Key: -> activation, -| inhibition, => induced expression, =| repressed expression, --- binding, -+- dissociation, ..> indirect effect, -/- lost interaction, ... state change.
* Orthophosphate is linked to the complex of M1L25_000476 [pstB] + M1L25_000153 [pstA] + pstC + M1L25_000724 [pstS] (relation type not given)
* Fe3+ is linked to the complex of M1L25_000493 [afuC] + M1L25_001056 [afuB] + M1L25_000972 [afuA] (relation type not given)
* Lipoprotein is linked to the complex of M1L25_000018 [lolD] + M1L25_000249 [lolC_E_F] (relation type not given)
* Heme is linked to the complex of ccmA + M1L25_000587 [ccmB] + ccmC (relation type not given)
* Phospholipid is linked to the complex of M1L25_000129 [mlaF] + M1L25_000128 [mlaE] + M1L25_000182 [mlaC] + mlaD (relation type not given)
* Zinc cation is linked to the complex of M1L25_000635 [znuC] + M1L25_000601 [znuB] + M1L25_000636 [znuA] (relation type not given)
* Biotin is linked to M1L25_000951 [bioY] (relation type not given)
* Biotin is linked to M1L25_000951 [bioY] (relation type not given)

Genes
* M1L25_000972: extracellular solute-binding protein [K02012]
* M1L25_001056: iron ABC transporter permease [K02011]
* M1L25_000493: ABC transporter ATP-binding protein [K02010; EC 7.2.2.7]
* M1L25_000182: ABC transporter substrate-binding protein [K07323]
* mlaD (M1L25_001234): outer membrane lipid asymmetry maintenance protein MlaD [K02067]
* M1L25_000128: ABC transporter permease [K02066]
* M1L25_000129: ATP-binding cassette domain-containing protein [K02065]
* M1L25_000724: substrate-binding domain-containing protein [K02040]
* pstC (M1L25_000326): phosphate ABC transporter permease subunit PstC [K02037]
* M1L25_000153: phosphate ABC transporter permease PstA [K02038]
* M1L25_000476: phosphate ABC transporter ATP-binding protein [K02036; EC 7.3.2.1]
* M1L25_000636: zinc ABC transporter substrate-binding protein [K09815]
* M1L25_000601: metal ABC transporter permease [K09816]
* M1L25_000635: metal ABC transporter ATP-binding protein [K09817; EC 7.2.2.20]
* M1L25_000951: biotin transporter BioY [K03523]
* M1L25_000249: lipoprotein-releasing ABC transporter permease subunit [K09808]
* M1L25_000018: ABC transporter ATP-binding protein [K09810; EC 7.6.2.-]
* ccmC (M1L25_001144): heme ABC transporter permease CcmC [K02195]
* M1L25_000587: heme exporter protein CcmB [K02194]
* ccmA (M1L25_000742): heme ABC exporter ATP-binding protein CcmA [K02193; EC 7.6.2.5]
* M1L25_001113: type I secretion system permease/ATPase [K12536]
